Metabolic pathways - Pseudomonas oryzihabitans USDA-ARS-USMARC-56511 (part 1 of 9)
KEGG pathway por01100
Organism: Pseudomonas oryzihabitans USDA-ARS-USMARC-56511 (Prokaryotes > Bacteria > other Gammaproteobacteria > Pseudomonas)
Derived from the reference map by orthology, which does not show that the pathway is active here.
Class: Pathway map

Fatty acid biosynthesis, elongation (module M00083, complete in this genome)
1. Acetyl-[acyl-carrier protein] + Malonyl-[acyl-carrier protein] <=> Acetoacetyl-[acp]. Acetyl-[acyl-carrier protein] + Malonyl-[acyl-carrier protein] <=> Acetoacetyl-[acp] + CO2 + Acyl-carrier protein (R04355, EC 2.3.1.179, 2.3.1.41). Catalysed by 3-oxoacyl-[acyl-carrier-protein] synthase I: APT59_15315, APT59_19060; 3-oxoacyl-[acyl-carrier-protein] synthase II: APT59_15830, APT59_19075.
2. Acetoacetyl-[acp] <=> (3R)-3-Hydroxybutanoyl-[acyl-carrier protein]. (3R)-3-Hydroxybutanoyl-[acyl-carrier protein] + NADP+ <=> Acetoacetyl-[acp] + NADPH + H+ (R04533, EC 1.1.1.100). Catalysed by 3-oxoacyl-[acyl-carrier protein] reductase: APT59_09340, APT59_10725, APT59_14905, APT59_15365, fabG (APT59_15840), APT59_18735, fabG (APT59_19070).
3. (3R)-3-Hydroxybutanoyl-[acyl-carrier protein] <=> But-2-enoyl-[acyl-carrier protein]. (3R)-3-Hydroxybutanoyl-[acyl-carrier protein] <=> But-2-enoyl-[acyl-carrier protein] + H2O (R04428, EC 4.2.1.59). Catalysed by 3-hydroxyacyl-[acyl-carrier protein] dehydratase / trans-2-decenoyl-[acyl-carrier protein] isomerase: APT59_15310; 3-hydroxyacyl-[acyl-carrier-protein] dehydratase: APT59_06175.
4. But-2-enoyl-[acyl-carrier protein] <=> Butyryl-[acp]. Butyryl-[acp] + NAD+ <=> But-2-enoyl-[acyl-carrier protein] + NADH + H+ (R04429, EC 1.3.1.9). Catalysed by enoyl-[acyl-carrier protein] reductase I: APT59_10940. Alternatively: Butyryl-[acp] + NADP+ <=> But-2-enoyl-[acyl-carrier protein] + NADPH + H+ (R04430, EC 1.3.1.10). Catalysed by enoyl-[acyl-carrier protein] reductase I: APT59_10940.
5. Butyryl-[acp] + Malonyl-[acyl-carrier protein] <=> 3-Oxohexanoyl-[acp]. Butyryl-[acp] + Malonyl-[acyl-carrier protein] <=> 3-Oxohexanoyl-[acp] + CO2 + Acyl-carrier protein (R04952, EC 2.3.1.179, 2.3.1.41). Catalysed by 3-oxoacyl-[acyl-carrier-protein] synthase I: APT59_15315, APT59_19060; 3-oxoacyl-[acyl-carrier-protein] synthase II: APT59_15830, APT59_19075.
6. 3-Oxohexanoyl-[acp] <=> (3R)-3-Hydroxyhexanoyl-[acyl-carrier protein]. (3R)-3-Hydroxyhexanoyl-[acyl-carrier protein] + NADP+ <=> 3-Oxohexanoyl-[acp] + NADPH + H+ (R04953, EC 1.1.1.100). Catalysed by 3-oxoacyl-[acyl-carrier protein] reductase: APT59_09340, APT59_10725, APT59_14905, APT59_15365, fabG, APT59_18735.
7. (3R)-3-Hydroxyhexanoyl-[acyl-carrier protein] <=> trans-Hex-2-enoyl-[acp]. (3R)-3-Hydroxyhexanoyl-[acyl-carrier protein] <=> trans-Hex-2-enoyl-[acp] + H2O (R04954, EC 4.2.1.59). Catalysed by 3-hydroxyacyl-[acyl-carrier protein] dehydratase / trans-2-decenoyl-[acyl-carrier protein] isomerase: APT59_15310; 3-hydroxyacyl-[acyl-carrier-protein] dehydratase: APT59_06175.
8. trans-Hex-2-enoyl-[acp] <=> Hexanoyl-[acp]. Hexanoyl-[acp] + NAD+ <=> trans-Hex-2-enoyl-[acp] + NADH + H+ (R04955, EC 1.3.1.9). Catalysed by enoyl-[acyl-carrier protein] reductase I: APT59_10940. Alternatively: Hexanoyl-[acp] + NADP+ <=> trans-Hex-2-enoyl-[acp] + NADPH + H+ (R04956, EC 1.3.1.10). Catalysed by enoyl-[acyl-carrier protein] reductase I: APT59_10940.
9. Hexanoyl-[acp] + Malonyl-[acyl-carrier protein] <=> 3-Oxooctanoyl-[acp]. Hexanoyl-[acp] + Malonyl-[acyl-carrier protein] <=> 3-Oxooctanoyl-[acp] + CO2 + Acyl-carrier protein (R04957, EC 2.3.1.179, 2.3.1.41). Catalysed by 3-oxoacyl-[acyl-carrier-protein] synthase I: APT59_15315, APT59_19060; 3-oxoacyl-[acyl-carrier-protein] synthase II: APT59_15830, APT59_19075.
10. 3-Oxooctanoyl-[acp] <=> (3R)-3-Hydroxyoctanoyl-[acyl-carrier protein]. (3R)-3-Hydroxyoctanoyl-[acyl-carrier protein] + NADP+ <=> 3-Oxooctanoyl-[acp] + NADPH + H+ (R04536, EC 1.1.1.100). Catalysed by 3-oxoacyl-[acyl-carrier protein] reductase: APT59_09340, APT59_10725, APT59_14905, APT59_15365, fabG, APT59_18735.
11. (3R)-3-Hydroxyoctanoyl-[acyl-carrier protein] <=> trans-Oct-2-enoyl-[acp]. (3R)-3-Hydroxyoctanoyl-[acyl-carrier protein] <=> trans-Oct-2-enoyl-[acp] + H2O (R04537, EC 4.2.1.59). Catalysed by 3-hydroxyacyl-[acyl-carrier protein] dehydratase / trans-2-decenoyl-[acyl-carrier protein] isomerase: APT59_15310; 3-hydroxyacyl-[acyl-carrier-protein] dehydratase: APT59_06175.
12. trans-Oct-2-enoyl-[acp] <=> Octanoyl-[acp]. Octanoyl-[acp] + NAD+ <=> trans-Oct-2-enoyl-[acp] + NADH + H+ (R04958, EC 1.3.1.9). Catalysed by enoyl-[acyl-carrier protein] reductase I: APT59_10940. Alternatively: Octanoyl-[acp] + NADP+ <=> trans-Oct-2-enoyl-[acp] + NADPH + H+ (R04959, EC 1.3.1.10). Catalysed by enoyl-[acyl-carrier protein] reductase I: APT59_10940.
13. Octanoyl-[acp] + Malonyl-[acyl-carrier protein] <=> 3-Oxodecanoyl-[acp]. Octanoyl-[acp] + Malonyl-[acyl-carrier protein] <=> 3-Oxodecanoyl-[acp] + CO2 + Acyl-carrier protein (R04960, EC 2.3.1.179, 2.3.1.41). Catalysed by 3-oxoacyl-[acyl-carrier-protein] synthase I: APT59_15315, APT59_19060; 3-oxoacyl-[acyl-carrier-protein] synthase II: APT59_15830, APT59_19075.
14. 3-Oxodecanoyl-[acp] <=> (3R)-3-Hydroxydecanoyl-[acyl-carrier protein]. (3R)-3-Hydroxydecanoyl-[acyl-carrier protein] + NADP+ <=> 3-Oxodecanoyl-[acp] + NADPH (R04534, EC 1.1.1.100). Catalysed by 3-oxoacyl-[acyl-carrier protein] reductase: APT59_09340, APT59_10725, APT59_14905, APT59_15365, fabG, APT59_18735.
15. (3R)-3-Hydroxydecanoyl-[acyl-carrier protein] <=> trans-Dec-2-enoyl-[acp]. (3R)-3-Hydroxydecanoyl-[acyl-carrier protein] <=> trans-Dec-2-enoyl-[acp] + H2O (R04535, EC 4.2.1.59). Catalysed by 3-hydroxyacyl-[acyl-carrier protein] dehydratase / trans-2-decenoyl-[acyl-carrier protein] isomerase: APT59_15310; 3-hydroxyacyl-[acyl-carrier-protein] dehydratase: APT59_06175.
16. trans-Dec-2-enoyl-[acp] <=> Decanoyl-[acp]. Decanoyl-[acp] + NAD+ <=> trans-Dec-2-enoyl-[acp] + NADH + H+ (R04961, EC 1.3.1.9). Catalysed by enoyl-[acyl-carrier protein] reductase I: APT59_10940. Alternatively: Decanoyl-[acp] + NADP+ <=> trans-Dec-2-enoyl-[acp] + NADPH + H+ (R04962, EC 1.3.1.10). Catalysed by enoyl-[acyl-carrier protein] reductase I: APT59_10940.
17. Decanoyl-[acp] + Malonyl-[acyl-carrier protein] <=> 3-Oxododecanoyl-[acp]. Decanoyl-[acp] + Malonyl-[acyl-carrier protein] <=> 3-Oxododecanoyl-[acp] + CO2 + Acyl-carrier protein (R04963, EC 2.3.1.179, 2.3.1.41). Catalysed by 3-oxoacyl-[acyl-carrier-protein] synthase I: APT59_15315, APT59_19060; 3-oxoacyl-[acyl-carrier-protein] synthase II: APT59_15830, APT59_19075.
18. 3-Oxododecanoyl-[acp] <=> (3R)-3-Hydroxydodecanoyl-[acyl-carrier protein]. (3R)-3-Hydroxydodecanoyl-[acyl-carrier protein] + NADP+ <=> 3-Oxododecanoyl-[acp] + NADPH + H+ (R04964, EC 1.1.1.100). Catalysed by 3-oxoacyl-[acyl-carrier protein] reductase: APT59_09340, APT59_10725, APT59_14905, APT59_15365, fabG, APT59_18735.
19. (3R)-3-Hydroxydodecanoyl-[acyl-carrier protein] <=> trans-Dodec-2-enoyl-[acp]. (3R)-3-Hydroxydodecanoyl-[acyl-carrier protein] <=> trans-Dodec-2-enoyl-[acp] + H2O (R04965, EC 4.2.1.59). Catalysed by 3-hydroxyacyl-[acyl-carrier protein] dehydratase / trans-2-decenoyl-[acyl-carrier protein] isomerase: APT59_15310; 3-hydroxyacyl-[acyl-carrier-protein] dehydratase: APT59_06175.
20. trans-Dodec-2-enoyl-[acp] <=> Dodecanoyl-[acyl-carrier protein]. Dodecanoyl-[acyl-carrier protein] + NAD+ <=> trans-Dodec-2-enoyl-[acp] + NADH + H+ (R04724, EC 1.3.1.9). Catalysed by enoyl-[acyl-carrier protein] reductase I: APT59_10940. Alternatively: Dodecanoyl-[acyl-carrier protein] + NADP+ <=> trans-Dodec-2-enoyl-[acp] + NADPH + H+ (R04725, EC 1.3.1.10). Catalysed by enoyl-[acyl-carrier protein] reductase I: APT59_10940.
21. Dodecanoyl-[acyl-carrier protein] + Malonyl-[acyl-carrier protein] <=> 3-Oxotetradecanoyl-[acp]. Dodecanoyl-[acyl-carrier protein] + Malonyl-[acyl-carrier protein] <=> 3-Oxotetradecanoyl-[acp] + CO2 + Acyl-carrier protein (R04726, EC 2.3.1.179, 2.3.1.41). Catalysed by 3-oxoacyl-[acyl-carrier-protein] synthase I: APT59_15315, APT59_19060; 3-oxoacyl-[acyl-carrier-protein] synthase II: APT59_15830, APT59_19075.
22. 3-Oxotetradecanoyl-[acp] <=> (3R)-3-Hydroxytetradecanoyl-[acyl-carrier protein]. (3R)-3-Hydroxytetradecanoyl-[acyl-carrier protein] + NADP+ <=> 3-Oxotetradecanoyl-[acp] + NADPH + H+ (R04566, EC 1.1.1.100). Catalysed by 3-oxoacyl-[acyl-carrier protein] reductase: APT59_09340, APT59_10725, APT59_14905, APT59_15365, fabG, APT59_18735.
23. (3R)-3-Hydroxytetradecanoyl-[acyl-carrier protein] <=> trans-Tetradec-2-enoyl-[acp]. (3R)-3-Hydroxytetradecanoyl-[acyl-carrier protein] <=> trans-Tetradec-2-enoyl-[acp] + H2O (R04568, EC 4.2.1.59). Catalysed by 3-hydroxyacyl-[acyl-carrier protein] dehydratase / trans-2-decenoyl-[acyl-carrier protein] isomerase: APT59_15310; 3-hydroxyacyl-[acyl-carrier-protein] dehydratase: APT59_06175.
24. trans-Tetradec-2-enoyl-[acp] <=> Tetradecanoyl-[acp]. Tetradecanoyl-[acp] + NAD+ <=> trans-Tetradec-2-enoyl-[acp] + NADH + H+ (R04966, EC 1.3.1.9). Catalysed by enoyl-[acyl-carrier protein] reductase I: APT59_10940. Alternatively: Tetradecanoyl-[acp] + NADP+ <=> trans-Tetradec-2-enoyl-[acp] + NADPH + H+ (R04967, EC 1.3.1.10). Catalysed by enoyl-[acyl-carrier protein] reductase I: APT59_10940.
25. Tetradecanoyl-[acp] + Malonyl-[acyl-carrier protein] <=> 3-Oxohexadecanoyl-[acp]. Tetradecanoyl-[acp] + Malonyl-[acyl-carrier protein] <=> 3-Oxohexadecanoyl-[acp] + CO2 + Acyl-carrier protein (R04968, EC 2.3.1.179, 2.3.1.41). Catalysed by 3-oxoacyl-[acyl-carrier-protein] synthase I: APT59_15315, APT59_19060; 3-oxoacyl-[acyl-carrier-protein] synthase II: APT59_15830, APT59_19075.
26. 3-Oxohexadecanoyl-[acp] <=> (3R)-3-Hydroxypalmitoyl-[acyl-carrier protein]. (3R)-3-Hydroxypalmitoyl-[acyl-carrier protein] + NADP+ <=> 3-Oxohexadecanoyl-[acp] + NADPH + H+ (R04543, EC 1.1.1.100). Catalysed by 3-oxoacyl-[acyl-carrier protein] reductase: APT59_09340, APT59_10725, APT59_14905, APT59_15365, fabG, APT59_18735.
27. (3R)-3-Hydroxypalmitoyl-[acyl-carrier protein] <=> trans-Hexadec-2-enoyl-[acp]. (3R)-3-Hydroxypalmitoyl-[acyl-carrier protein] <=> trans-Hexadec-2-enoyl-[acp] + H2O (R04544, EC 4.2.1.59). Catalysed by 3-hydroxyacyl-[acyl-carrier protein] dehydratase / trans-2-decenoyl-[acyl-carrier protein] isomerase: APT59_15310; 3-hydroxyacyl-[acyl-carrier-protein] dehydratase: APT59_06175.
28. trans-Hexadec-2-enoyl-[acp] <=> Hexadecanoyl-[acp]. Hexadecanoyl-[acp] + NAD+ <=> trans-Hexadec-2-enoyl-[acp] + NADH + H+ (R04969, EC 1.3.1.9). Catalysed by enoyl-[acyl-carrier protein] reductase I: APT59_10940. Alternatively: Hexadecanoyl-[acp] + NADP+ <=> trans-Hexadec-2-enoyl-[acp] + NADPH + H+ (R04970, EC 1.3.1.10). Catalysed by enoyl-[acyl-carrier protein] reductase I: APT59_10940.

Citrate cycle (TCA cycle, Krebs cycle) (module M00009, complete in this genome)
1. Acetyl-CoA + Oxaloacetate <=> Citrate. Citrate + CoA <=> Acetyl-CoA + H2O + Oxaloacetate (R00351, EC 2.3.3.1, 2.3.3.5). Catalysed by citrate synthase: gltA (APT59_06955); 2-methylcitrate synthase: APT59_15540.
2. Citrate <=> Isocitrate. Citrate <=> cis-Aconitate + H2O (R01325, EC 4.2.1.3). Catalysed by aconitate hydratase: APT59_09450, APT59_09515; aconitate hydratase 2 / 2-methylisocitrate dehydratase: APT59_11805. Then: Isocitrate <=> cis-Aconitate + H2O (R01900, EC 4.2.1.3). Catalysed by aconitate hydratase: APT59_09450, APT59_09515; aconitate hydratase 2 / 2-methylisocitrate dehydratase: APT59_11805. Alternatively: Citrate <=> Isocitrate (R01324, EC 4.2.1.3). Catalysed by aconitate hydratase: APT59_09450, APT59_09515; aconitate hydratase 2 / 2-methylisocitrate dehydratase: APT59_11805.
3. Isocitrate <=> 2-Oxoglutarate. Isocitrate + NADP+ <=> Oxalosuccinate + NADPH + H+ (R01899, EC 1.1.1.42). Catalysed by isocitrate dehydrogenase: APT59_13460. Then: Oxalosuccinate <=> 2-Oxoglutarate + CO2 (R00268, EC 1.1.1.42). Catalysed by isocitrate dehydrogenase: APT59_13460. Alternatively: Isocitrate + NADP+ <=> 2-Oxoglutarate + CO2 + NADPH + H+ (R00267, EC 1.1.1.42). Catalysed by isocitrate dehydrogenase: APT59_13460.
4. 2-Oxoglutarate + Enzyme N6-(lipoyl)lysine => [Dihydrolipoyllysine-residue succinyltransferase] S-succinyldihydrolipoyllysine. 2-Oxoglutarate + Thiamin diphosphate <=> 3-Carboxy-1-hydroxypropyl-ThPP + CO2 (R00621, EC 1.2.4.2). Catalysed by 2-oxoglutarate dehydrogenase E1 component: APT59_06980. Then: 3-Carboxy-1-hydroxypropyl-ThPP + Enzyme N6-(lipoyl)lysine <=> [Dihydrolipoyllysine-residue succinyltransferase] S-succinyldihydrolipoyllysine + Thiamin diphosphate (R03316, EC 1.2.4.2). Catalysed by 2-oxoglutarate dehydrogenase E1 component: APT59_06980. Alternatively: 2-Oxoglutarate + Enzyme N6-(lipoyl)lysine <=> [Dihydrolipoyllysine-residue succinyltransferase] S-succinyldihydrolipoyllysine + CO2 (R01700, EC 1.2.4.2). Catalysed by 2-oxoglutarate dehydrogenase E1 component: APT59_06980.
5. [Dihydrolipoyllysine-residue succinyltransferase] S-succinyldihydrolipoyllysine => Succinyl-CoA + Enzyme N6-(dihydrolipoyl)lysine. Succinyl-CoA + Enzyme N6-(dihydrolipoyl)lysine <=> CoA + [Dihydrolipoyllysine-residue succinyltransferase] S-succinyldihydrolipoyllysine (R02570, EC 2.3.1.61). Catalysed by 2-oxoglutarate dehydrogenase E2 component (dihydrolipoamide succinyltransferase): APT59_06985, APT59_10500.
6. Enzyme N6-(dihydrolipoyl)lysine <=> Enzyme N6-(lipoyl)lysine. Enzyme N6-(dihydrolipoyl)lysine + NAD+ <=> Enzyme N6-(lipoyl)lysine + NADH + H+ (R07618, EC 1.8.1.4). Catalysed by dihydrolipoyl dehydrogenase: APT59_06990, APT59_08995, APT59_18460.
7. Succinyl-CoA <=> Succinate. ATP + Succinate + CoA <=> ADP + Orthophosphate + Succinyl-CoA (R00405, EC 6.2.1.5). Catalysed by succinyl-CoA synthetase alpha subunit: APT59_07000; succinyl-CoA synthetase beta subunit: sucC (APT59_06995). Alternatively: Succinyl-CoA + Acetate <=> Acetyl-CoA + Succinate (R10343, EC 2.8.3.18). Catalysed by succinyl-CoA:acetate CoA-transferase: APT59_19135.
8. Succinate <=> Fumarate. Quinone + Succinate <=> Hydroquinone + Fumarate (R02164, EC 1.3.5.1). Catalysed by succinate dehydrogenase flavoprotein subunit: sdhA (APT59_06970); succinate dehydrogenase iron-sulfur subunit: sdhB (APT59_06975); succinate dehydrogenase cytochrome b subunit: APT59_06960; succinate dehydrogenase membrane anchor subunit: APT59_06965.
9. Fumarate <=> (S)-Malate. (S)-Malate <=> Fumarate + H2O (R01082, EC 4.2.1.2). Catalysed by fumarate hydratase, class I: APT59_03835; fumarate hydratase, class II: APT59_16745.
10. (S)-Malate <=> Oxaloacetate. (S)-Malate + Quinone <=> Oxaloacetate + Hydroquinone (R00361, EC 1.1.5.4). Catalysed by malate dehydrogenase (quinone): APT59_04930, APT59_11440.

Tetrahydrofolate biosynthesis, GTP => THF (module M00126, complete in this genome)
1. GTP <=> Formamidopyrimidine nucleoside triphosphate. GTP + H2O <=> Formamidopyrimidine nucleoside triphosphate (R00428, EC 3.5.4.16). Catalysed by GTP cyclohydrolase IA: APT59_11475; GTP cyclohydrolase IB: APT59_10075.
2. Formamidopyrimidine nucleoside triphosphate <=> 2,5-Diaminopyrimidine nucleoside triphosphate. Formamidopyrimidine nucleoside triphosphate + H2O <=> 2,5-Diaminopyrimidine nucleoside triphosphate + Formate (R05046, EC 3.5.4.16). Catalysed by GTP cyclohydrolase IA: APT59_11475; GTP cyclohydrolase IB: APT59_10075.
3. 2,5-Diaminopyrimidine nucleoside triphosphate <=> 2,5-Diamino-6-(5'-triphosphoryl-3',4'-trihydroxy-2'-oxopentyl)-amino-4-oxopyrimidine (R05048, EC 3.5.4.16). Catalysed by GTP cyclohydrolase IA: APT59_11475; GTP cyclohydrolase IB: APT59_10075.
4. 2,5-Diamino-6-(5'-triphosphoryl-3',4'-trihydroxy-2'-oxopentyl)-amino-4-oxopyrimidine <=> 7,8-Dihydroneopterin 3'-triphosphate. 7,8-Dihydroneopterin 3'-triphosphate + H2O <=> 2,5-Diamino-6-(5'-triphosphoryl-3',4'-trihydroxy-2'-oxopentyl)-amino-4-oxopyrimidine (R04639, EC 3.5.4.16). Catalysed by GTP cyclohydrolase IA: APT59_11475; GTP cyclohydrolase IB: APT59_10075.
5. 7,8-Dihydroneopterin 3'-triphosphate <=> Dihydroneopterin phosphate. Reaction R04638. No gene is listed for this step.
6. Dihydroneopterin phosphate <=> 7,8-Dihydroneopterin. Reaction R04621. No gene is listed for this step.
  Alternative to steps 5-6: 7,8-Dihydroneopterin 3'-triphosphate <=> 7,8-Dihydroneopterin. 7,8-Dihydroneopterin 3'-triphosphate + 3 H2O <=> 7,8-Dihydroneopterin + 3 Orthophosphate (R04620, EC 3.1.3.1). Catalysed by alkaline phosphatase D: APT59_06595, APT59_10875.
7. 7,8-Dihydroneopterin <=> 6-(Hydroxymethyl)-7,8-dihydropterin. 7,8-Dihydroneopterin <=> Glycolaldehyde + 6-(Hydroxymethyl)-7,8-dihydropterin (R03504, EC 4.1.2.25). Catalysed by 7,8-dihydroneopterin aldolase/epimerase/oxygenase: APT59_01880.
8. 6-(Hydroxymethyl)-7,8-dihydropterin <=> 6-Hydroxymethyl-7,8-dihydropterin diphosphate. ATP + 6-(Hydroxymethyl)-7,8-dihydropterin <=> AMP + 6-Hydroxymethyl-7,8-dihydropterin diphosphate (R03503, EC 2.7.6.3). Catalysed by 2-amino-4-hydroxy-6-hydroxymethyldihydropteridine diphosphokinase: APT59_01885, APT59_02060.
9. From the product of step 7: 6-(Hydroxymethyl)-7,8-dihydropterin <=> Dihydropteroate. 6-(Hydroxymethyl)-7,8-dihydropterin + 4-Aminobenzoate <=> Dihydropteroate + H2O (R03066, EC 2.5.1.15). Catalysed by dihydropteroate synthase: folP (APT59_02310).
10. From the product of step 8: 6-Hydroxymethyl-7,8-dihydropterin diphosphate <=> Dihydropteroate. 6-Hydroxymethyl-7,8-dihydropterin diphosphate + 4-Aminobenzoate <=> Diphosphate + Dihydropteroate (R03067, EC 2.5.1.15). Catalysed by dihydropteroate synthase: folP.
11. Dihydropteroate <=> Dihydrofolate. ATP + Dihydropteroate + L-Glutamate <=> ADP + Orthophosphate + Dihydrofolate (R02237, EC 6.3.2.12, 6.3.2.17). Catalysed by dihydrofolate synthase / folylpolyglutamate synthase: APT59_12690.
12. Dihydrofolate <=> Tetrahydrofolate. Tetrahydrofolate + NAD+ <=> Dihydrofolate + NADH + H+ (R00936, EC 1.5.1.3). Catalysed by dihydrofolate reductase: APT59_04770; dihydromonapterin reductase / dihydrofolate reductase: APT59_17175. Alternatively: Tetrahydrofolate + NADP+ <=> Dihydrofolate + NADPH + H+ (R00939, EC 1.5.1.3). Catalysed by dihydrofolate reductase: APT59_04770; dihydromonapterin reductase / dihydrofolate reductase: APT59_17175.

De novo purine biosynthesis, PRPP + glutamine => IMP (module M00048, complete in this genome)
1. 5-Phospho-alpha-D-ribose 1-diphosphate + L-Glutamine <=> 5-Phosphoribosylamine. 5-Phosphoribosylamine + Diphosphate + L-Glutamate <=> L-Glutamine + 5-Phospho-alpha-D-ribose 1-diphosphate + H2O (R01072, EC 2.4.2.14). Catalysed by amidophosphoribosyltransferase: APT59_12675.
2. 5-Phosphoribosylamine <=> 5'-Phosphoribosylglycinamide. ATP + 5-Phosphoribosylamine + Glycine <=> ADP + Orthophosphate + 5'-Phosphoribosylglycinamide (R04144, EC 6.3.4.13). Catalysed by phosphoribosylamine---glycine ligase: APT59_02905.
3. 5'-Phosphoribosylglycinamide <=> 5'-Phosphoribosyl-N-formylglycinamide. 10-Formyltetrahydrofolate + 5'-Phosphoribosylglycinamide <=> Tetrahydrofolate + 5'-Phosphoribosyl-N-formylglycinamide (R04325, EC 2.1.2.2). Catalysed by phosphoribosylglycinamide formyltransferase 1: APT59_06695. Alternatively: Formate + ATP + 5'-Phosphoribosylglycinamide <=> ADP + Orthophosphate + 5'-Phosphoribosyl-N-formylglycinamide (R06974, EC 6.3.1.21). Catalysed by phosphoribosylglycinamide formyltransferase 2: purT (APT59_17675).
4. 5'-Phosphoribosyl-N-formylglycinamide <=> 2-(Formamido)-N1-(5'-phosphoribosyl)acetamidine. ATP + 5'-Phosphoribosyl-N-formylglycinamide + L-Glutamine + H2O <=> ADP + Orthophosphate + 2-(Formamido)-N1-(5'-phosphoribosyl)acetamidine + L-Glutamate (R04463, EC 6.3.5.3). Catalysed by phosphoribosylformylglycinamidine synthase: APT59_05025.
5. 2-(Formamido)-N1-(5'-phosphoribosyl)acetamidine <=> Aminoimidazole ribotide. ATP + 2-(Formamido)-N1-(5'-phosphoribosyl)acetamidine <=> ADP + Orthophosphate + Aminoimidazole ribotide (R04208, EC 6.3.3.1). Catalysed by phosphoribosylformylglycinamidine cyclo-ligase: APT59_06700.
6. Aminoimidazole ribotide <=> 5-Carboxyamino-1-(5-phospho-D-ribosyl)imidazole. ATP + Aminoimidazole ribotide + HCO3- <=> ADP + Orthophosphate + 5-Carboxyamino-1-(5-phospho-D-ribosyl)imidazole (R07404, EC 6.3.4.18). Catalysed by 5-(carboxyamino)imidazole ribonucleotide synthase: APT59_21735.
7. 5-Carboxyamino-1-(5-phospho-D-ribosyl)imidazole <=> 1-(5-Phospho-D-ribosyl)-5-amino-4-imidazolecarboxylate (R07405, EC 5.4.99.18). Catalysed by 5-(carboxyamino)imidazole ribonucleotide mutase: APT59_21740.
8. 1-(5-Phospho-D-ribosyl)-5-amino-4-imidazolecarboxylate <=> 1-(5'-Phosphoribosyl)-5-amino-4-(N-succinocarboxamide)-imidazole. ATP + 1-(5-Phospho-D-ribosyl)-5-amino-4-imidazolecarboxylate + L-Aspartate <=> ADP + Orthophosphate + 1-(5'-Phosphoribosyl)-5-amino-4-(N-succinocarboxamide)-imidazole (R04591, EC 6.3.2.6). Catalysed by phosphoribosylaminoimidazole-succinocarboxamide synthase: APT59_08460.
9. 1-(5'-Phosphoribosyl)-5-amino-4-(N-succinocarboxamide)-imidazole <=> 1-(5'-Phosphoribosyl)-5-amino-4-imidazolecarboxamide. 1-(5'-Phosphoribosyl)-5-amino-4-(N-succinocarboxamide)-imidazole <=> Fumarate + 1-(5'-Phosphoribosyl)-5-amino-4-imidazolecarboxamide (R04559, EC 4.3.2.2). Catalysed by adenylosuccinate lyase: APT59_13480.
10. 1-(5'-Phosphoribosyl)-5-amino-4-imidazolecarboxamide <=> 1-(5'-Phosphoribosyl)-5-formamido-4-imidazolecarboxamide. 10-Formyltetrahydrofolate + 1-(5'-Phosphoribosyl)-5-amino-4-imidazolecarboxamide <=> Tetrahydrofolate + 1-(5'-Phosphoribosyl)-5-formamido-4-imidazolecarboxamide (R04560, EC 2.1.2.3). Catalysed by phosphoribosylaminoimidazolecarboxamide formyltransferase / IMP cyclohydrolase: purH (APT59_02910).
11. 1-(5'-Phosphoribosyl)-5-formamido-4-imidazolecarboxamide <=> IMP. IMP + H2O <=> 1-(5'-Phosphoribosyl)-5-formamido-4-imidazolecarboxamide (R01127, EC 3.5.4.10). Catalysed by phosphoribosylaminoimidazolecarboxamide formyltransferase / IMP cyclohydrolase: purH.

Pentose phosphate pathway (Pentose phosphate cycle) (module M00004, complete in this genome)
1. beta-D-Glucose 6-phosphate <=> D-Glucono-1,5-lactone 6-phosphate. beta-D-Glucose 6-phosphate + NADP+ <=> D-Glucono-1,5-lactone 6-phosphate + NADPH + H+ (R02736, EC 1.1.1.363, 1.1.1.49). Catalysed by glucose-6-phosphate 1-dehydrogenase: APT59_11590, APT59_14990. Alternatively: beta-D-Glucose 6-phosphate + NAD+ <=> D-Glucono-1,5-lactone 6-phosphate + NADH + H+ (R10907, EC 1.1.1.363). Catalysed by glucose-6-phosphate 1-dehydrogenase: APT59_11590, APT59_14990.
2. D-Glucono-1,5-lactone 6-phosphate <=> 6-Phospho-D-gluconate. D-Glucono-1,5-lactone 6-phosphate + H2O <=> 6-Phospho-D-gluconate (R02035, EC 3.1.1.31). Catalysed by 6-phosphogluconolactonase: APT59_11585; 6-phosphogluconolactonase: APT59_00280, APT59_09400.
3. 6-Phospho-D-gluconate <=> D-Ribulose 5-phosphate. 6-Phospho-D-gluconate + NADP+ <=> D-Ribulose 5-phosphate + CO2 + NADPH + H+ (R01528, EC 1.1.1.44). Catalysed by 6-phosphogluconate dehydrogenase: APT59_14995. Alternatively: 6-Phospho-D-gluconate + NAD+ <=> D-Ribulose 5-phosphate + CO2 + NADH + H+ (R10221, EC 1.1.1.343). Catalysed by 6-phosphogluconate dehydrogenase: APT59_14995.
4. D-Ribulose 5-phosphate <=> D-Xylulose 5-phosphate (R01529, EC 5.1.3.1). Catalysed by ribulose-phosphate 3-epimerase: APT59_01965.
5. From the product of step 3: D-Ribulose 5-phosphate <=> D-Ribose 5-phosphate. D-Ribose 5-phosphate <=> D-Ribulose 5-phosphate (R01056, EC 5.3.1.6). Catalysed by ribose 5-phosphate isomerase A: APT59_19100.
6. D-Ribose 5-phosphate + D-Xylulose 5-phosphate <=> Sedoheptulose 7-phosphate + D-Glyceraldehyde 3-phosphate. Sedoheptulose 7-phosphate + D-Glyceraldehyde 3-phosphate <=> D-Ribose 5-phosphate + D-Xylulose 5-phosphate (R01641, EC 2.2.1.1). Catalysed by transketolase: APT59_00475, APT59_00480, APT59_15005, APT59_20390.
7. Sedoheptulose 7-phosphate + D-Glyceraldehyde 3-phosphate <=> D-Erythrose 4-phosphate + D-Fructose 6-phosphate (R08575, EC 2.2.1.2). Catalysed by transaldolase: APT59_11205; transaldolase / glucose-6-phosphate isomerase: APT59_15000.
8. D-Erythrose 4-phosphate + D-Xylulose 5-phosphate <=> D-Fructose 6-phosphate + D-Glyceraldehyde 3-phosphate. D-Fructose 6-phosphate + D-Glyceraldehyde 3-phosphate <=> D-Erythrose 4-phosphate + D-Xylulose 5-phosphate (R01067, EC 2.2.1.1). Catalysed by transketolase: APT59_00475, APT59_00480, APT59_15005, APT59_20390.
9. D-Fructose 6-phosphate <=> alpha-D-Glucose 6-phosphate. alpha-D-Glucose 6-phosphate <=> D-Fructose 6-phosphate (R13199, EC 5.3.1.9). Catalysed by glucose-6-phosphate isomerase: APT59_02045; transaldolase / glucose-6-phosphate isomerase: APT59_15000.
10. alpha-D-Glucose 6-phosphate <=> beta-D-Glucose 6-phosphate (R02739, EC 5.1.3.15, 5.3.1.9). Catalysed by glucose-6-phosphate 1-epimerase: APT59_21825; glucose-6-phosphate isomerase: APT59_02045; transaldolase / glucose-6-phosphate isomerase: APT59_15000.

Valine/isoleucine biosynthesis, pyruvate => valine / 2-oxobutanoate => isoleucine (module M00019, complete in this genome)
1. Pyruvate <=> (S)-2-Acetolactate. (S)-2-Acetolactate + CO2 <=> 2 Pyruvate (R00226, EC 2.2.1.6). Catalysed by acetolactate synthase I/II/III large subunit: APT59_02155, APT59_06545, APT59_09600; acetolactate synthase I/III small subunit: ilvH (APT59_02160).
2. (S)-2-Acetolactate <=> 3-Hydroxy-3-methyl-2-oxobutanoic acid (R05071, EC 1.1.1.86). Catalysed by ketol-acid reductoisomerase: APT59_02165.
3. 3-Hydroxy-3-methyl-2-oxobutanoic acid => (R)-2,3-Dihydroxy-3-methylbutanoate. (R)-2,3-Dihydroxy-3-methylbutanoate + NADP+ <=> 3-Hydroxy-3-methyl-2-oxobutanoic acid + NADPH + H+ (R04440, EC 1.1.1.86). Catalysed by ketol-acid reductoisomerase: APT59_02165.
  Alternative to steps 2-3: (S)-2-Acetolactate => (R)-2,3-Dihydroxy-3-methylbutanoate. (R)-2,3-Dihydroxy-3-methylbutanoate + NADP+ <=> (S)-2-Acetolactate + NADPH + H+ (R04439, EC 1.1.1.86). Catalysed by ketol-acid reductoisomerase: APT59_02165.
4. (R)-2,3-Dihydroxy-3-methylbutanoate <=> 3-Methyl-2-oxobutanoic acid. (R)-2,3-Dihydroxy-3-methylbutanoate <=> 3-Methyl-2-oxobutanoic acid + H2O (R04441, EC 4.2.1.9). Catalysed by dihydroxy-acid dehydratase: APT59_17325.
5. 3-Methyl-2-oxobutanoic acid <=> L-Valine. L-Valine + 2-Oxoglutarate <=> 3-Methyl-2-oxobutanoic acid + L-Glutamate (R01214, EC 2.6.1.42). Catalysed by branched-chain amino acid aminotransferase: APT59_18560.
6. New starting compound: 2-Oxobutanoate <=> (S)-2-Aceto-2-hydroxybutanoate. Pyruvate + 2-Oxobutanoate <=> (S)-2-Aceto-2-hydroxybutanoate + CO2 (R08648, EC 2.2.1.6). Catalysed by acetolactate synthase I/II/III large subunit: APT59_02155, APT59_06545, APT59_09600; acetolactate synthase I/III small subunit: ilvH.
7. (S)-2-Aceto-2-hydroxybutanoate <=> (R)-3-Hydroxy-3-methyl-2-oxopentanoate (R05069, EC 1.1.1.86). Catalysed by ketol-acid reductoisomerase: APT59_02165.
8. (R)-3-Hydroxy-3-methyl-2-oxopentanoate => (R)-2,3-Dihydroxy-3-methylpentanoate. (R)-2,3-Dihydroxy-3-methylpentanoate + NADP+ <=> (R)-3-Hydroxy-3-methyl-2-oxopentanoate + NADPH + H+ (R05068, EC 1.1.1.86). Catalysed by ketol-acid reductoisomerase: APT59_02165.
9. (R)-2,3-Dihydroxy-3-methylpentanoate <=> (S)-3-Methyl-2-oxopentanoic acid. (R)-2,3-Dihydroxy-3-methylpentanoate <=> (S)-3-Methyl-2-oxopentanoic acid + H2O (R05070, EC 4.2.1.9). Catalysed by dihydroxy-acid dehydratase: APT59_17325.
10. (S)-3-Methyl-2-oxopentanoic acid <=> L-Isoleucine. L-Isoleucine + 2-Oxoglutarate <=> (S)-3-Methyl-2-oxopentanoic acid + L-Glutamate (R02199, EC 2.6.1.42). Catalysed by branched-chain amino acid aminotransferase: APT59_18560.

Heme biosynthesis, plants and bacteria, glutamate => heme (module M00121, complete in this genome)
1. L-Glutamate <=> L-Glutamyl-tRNA(Glu). tRNA(Glu) + L-Glutamate + ATP <=> L-Glutamyl-tRNA(Glu) + Diphosphate + AMP (R05578, EC 6.1.1.17). Catalysed by glutamyl-tRNA synthetase: APT59_14855.
2. L-Glutamyl-tRNA(Glu) <=> (S)-4-Amino-5-oxopentanoate. L-Glutamyl-tRNA(Glu) + NADPH + H+ <=> (S)-4-Amino-5-oxopentanoate + tRNA(Glu) + NADP+ (R04109, EC 1.2.1.70). Catalysed by glutamyl-tRNA reductase: APT59_02795.
3. (S)-4-Amino-5-oxopentanoate <=> 5-Aminolevulinate. 5-Aminolevulinate <=> (S)-4-Amino-5-oxopentanoate (R02272, EC 5.4.3.8). Catalysed by glutamate-1-semialdehyde 2,1-aminomutase: APT59_05380, APT59_10735.
4. 5-Aminolevulinate <=> Porphobilinogen. 2 5-Aminolevulinate <=> Porphobilinogen + 2 H2O (R00036, EC 4.2.1.24). Catalysed by porphobilinogen synthase: APT59_20680.
5. Porphobilinogen <=> Hydroxymethylbilane. 4 Porphobilinogen + H2O <=> Hydroxymethylbilane + 4 Ammonia (R00084, EC 2.5.1.61). Catalysed by hydroxymethylbilane synthase: APT59_20750.
6. Hydroxymethylbilane <=> Uroporphyrinogen III. Hydroxymethylbilane <=> Uroporphyrinogen III + H2O (R03165, EC 4.2.1.75). Catalysed by uroporphyrinogen-III synthase: APT59_20745.
7. Uroporphyrinogen III <=> Coproporphyrinogen III. Uroporphyrinogen III <=> Coproporphyrinogen III + 4 CO2 (R03197, EC 4.1.1.37). Catalysed by uroporphyrinogen decarboxylase: hemE (APT59_03170).
8. Coproporphyrinogen III <=> Protoporphyrinogen IX. Coproporphyrinogen III + Oxygen <=> Protoporphyrinogen IX + 2 CO2 + 2 H2O (R03220, EC 1.3.3.3). Catalysed by coproporphyrinogen III oxidase: APT59_00240. Alternatively: Coproporphyrinogen III + 2 S-Adenosyl-L-methionine <=> Protoporphyrinogen IX + 2 CO2 + 2 L-Methionine + 2 5'-Deoxyadenosine (R06895, EC 1.3.98.3). Catalysed by oxygen-independent coproporphyrinogen III oxidase: APT59_09260.
9. Protoporphyrinogen IX <=> Protoporphyrin. Protoporphyrinogen IX + 3 Acceptor <=> Protoporphyrin + 3 Reduced acceptor (R12605, EC 1.3.99.-). Catalysed by protoporphyrinogen IX oxidase: APT59_02500.
10. Protoporphyrin <=> Heme. Protoporphyrin + Fe2+ <=> Heme + 2 H+ (R00310, EC 4.98.1.1). Catalysed by protoporphyrin/coproporphyrin ferrochelatase: APT59_02850.

Histidine biosynthesis, PRPP => histidine (module M00026, complete in this genome)
1. 5-Phospho-alpha-D-ribose 1-diphosphate <=> 1-(5-Phospho-D-ribosyl)-ATP. 1-(5-Phospho-D-ribosyl)-ATP + Diphosphate <=> ATP + 5-Phospho-alpha-D-ribose 1-diphosphate (R01071, EC 2.4.2.17). Catalysed by ATP phosphoribosyltransferase: hisG (APT59_06060); ATP phosphoribosyltransferase regulatory subunit: hisZ (APT59_19560).
